AGORA 1.03 Mobiluncus curtisii ATCC 43063: Purine catabolism
Organism: Mobiluncus curtisii ATCC 43063
5 reactions and 4 genes.

1. 5aizc decarboxylase
   5-amino-1-(5-phospho-D-ribosyl)imidazole-4-carboxylate + H+ → 5-amino-1-(5-phospho-D-ribosyl)imidazole + CO2  (cytosol)
   Genes: (g.2215.peg.685 and g.2215.peg.707) or g.2215.peg.707 or g.2215.peg.685

2. Adenosine Deaminase, EC 3.5.4.4
   Adenosine + H2O + H+ → Inosine + Ammonium  (cytosol)
   Genes: g.2215.peg.1251

3. Guanine Deaminase, EC 3.5.4.3
   Guanine + H2O + H+ → Ammonium + Xanthine  (cytosol)
   Genes: g.2215.peg.1251

4. Xanthine phosphoribosyltransferase, reversible
   Diphosphate + Xanthosine 5-phosphate ⇌ 5-Phospho-alpha-D-ribose 1-diphosphate + Xanthine  (cytosol)
   Genes: g.2215.peg.1301

5. 5-Nucleotidase (IMP), EC 3.1.3.5, 3.1.3.99
   H2O + IMP → Inosine + phosphate  (cytosol)

Genes: g.2215.peg.685, g.2215.peg.707, g.2215.peg.1251, g.2215.peg.1301